Cardiolipin Biosynthesis CL(16:1(9Z)/18:1(9Z)/18:1(11Z)/22:6(4Z,7Z,10Z,13Z,16Z,19Z)) (SMP0069150, PW070163)

Organism: Mus musculus
Category: Metabolic

Description
Cardiolipin (CL) is an important component of the inner mitochondrial membrane where it constitutes about 20% of the total lipid composition. It is essential for the optimal function of numerous enzymes that are involved in mitochondrial energy metabolism (Wikipedia). Cardiolipin biosynthesis occurs mainly in the mitochondria, but there also exists an alternative synthesis route for CDP-diacylglycerol that takes place in the endoplasmic reticulum. This second route may supplement this pathway. All membrane-localized enzymes are coloured dark green in the image. First, dihydroxyacetone phosphate (or glycerone phosphate) from glycolysis is used by the cytosolic enzyme glycerol-3-phosphate dehydrogenase [NAD(+)] to synthesize sn-glycerol 3-phosphate. Second, the mitochondrial outer membrane enzyme glycerol-3-phosphate acyltransferase esterifies an acyl-group to the sn-1 position of sn-glycerol 3-phosphate to form 1-acyl-sn-glycerol 3-phosphate (lysophosphatidic acid or LPA). Third, the enzyme 1-acyl-sn-glycerol-3-phosphate acyltransferase converts LPA into phosphatidic acid (PA or 1,2-diacyl-sn-glycerol 3-phosphate) by esterifying an acyl-group to the sn-2 position of the glycerol backbone. PA is then transferred to the inner mitochondrial membrane to continue cardiolipin synthesis. Fourth, magnesium-dependent phosphatidate cytidylyltransferase catalyzes the conversion of PA into CDP-diacylglycerol. Fifth, CDP-diacylglycerol--glycerol-3-phosphate 3-phosphatidyltransferase synthesizes phosphatidylglycerophosphate (PGP). Sixth, phosphatidylglycerophosphatase and protein-tyrosine phosphatase dephosphorylates PGP to form phosphatidylglycerol (PG). Last, cardiolipin synthase catalyzes the synthesis of cardiolipin by transferring a phosphatidyl group from a second CDP-diacylglycerol to PG. It requires a divalent metal cation cofactor.

Steps
1. NADH + Dihydroxyacetone phosphate + Hydrogen Ion => NAD + Glycerol 3-phosphate; enzyme: Glycerol-3-phosphate dehydrogenase [NAD(+)], cytoplasmic (Gpd1)
2. Palmitoleyl-CoA + Glycerol 3-phosphate => Coenzyme A + LPA(16:1(9Z)/0:0); enzyme: Glycerol-3-phosphate acyltransferase 1, mitochondrial (Gpam)
3. LPA(16:1(9Z)/0:0) + Oleoyl-CoA => PA(16:1(9Z)/18:1(9Z)) + Coenzyme A; enzyme: 1-acyl-sn-glycerol-3-phosphate acyltransferase epsilon (Agpat5)
4. Transport: PA(16:1(9Z)/18:1(9Z)) [Mitochondrial Outer Membrane] => PA(16:1(9Z)/18:1(9Z)) [Mitochondrial Inner Membrane]
5. PA(16:1(9Z)/18:1(9Z)) + Cytidine triphosphate => Pyrophosphate + CDP-DG(16:1(9Z)/18:1(9Z)); enzyme: Phosphatidate cytidylyltransferase 2 (Cds2); EC 2.7.7.41
6. Glycerol 3-phosphate + CDP-DG(16:1(9Z)/18:1(9Z)) => Cytidine monophosphate + PGP(16:1(9Z)/18:1(9Z)); enzyme: CDP-diacylglycerol--glycerol-3-phosphate 3-phosphatidyltransferase, mitochondrial (Pgs1); EC 2.7.8.5
7. Water + PGP(16:1(9Z)/18:1(9Z)) => PG(16:1(9Z)/18:1(9Z)) + Phosphate; enzyme: Phosphatidylglycerophosphatase and protein-tyrosine phosphatase 1 (Ptpmt1)
8. PG(16:1(9Z)/18:1(9Z)) + CDP-DG(18:1(11Z)/22:6(4Z,7Z,10Z,13Z,16Z,19Z)) => Cytidine monophosphate + CL(16:1(9Z)/18:1(9Z)/18:1(11Z)/22:6(4Z,7Z,10Z,13Z,16Z,19Z)); enzyme: Cardiolipin synthase (CMP-forming) (Crls1)

Linked pathways
Glycolysis via Dihydroxyacetone phosphate

Proteins
Glycerol-3-phosphate acyltransferase 1, mitochondrial (Gpam, Q61586); Phosphatidylglycerophosphatase and protein-tyrosine phosphatase 1 (Ptpmt1, Q66GT5); CDP-diacylglycerol--glycerol-3-phosphate 3-phosphatidyltransferase, mitochondrial (Pgs1, Q8BHF7); Phosphatidate cytidylyltransferase 2 (Cds2, Q99L43); 1-acyl-sn-glycerol-3-phosphate acyltransferase epsilon (Agpat5, Q9D1E8); Cardiolipin synthase (CMP-forming) (Crls1, Q80ZM8); Glycerol-3-phosphate dehydrogenase [NAD(+)], cytoplasmic (Gpd1, P13707)

Metabolites
CDP-DG(16:1(9Z)/18:1(9Z)); CDP-DG(18:1(11Z)/22:6(4Z,7Z,10Z,13Z,16Z,19Z)); CL(16:1(9Z)/18:1(9Z)/18:1(11Z)/22:6(4Z,7Z,10Z,13Z,16Z,19Z)); Coenzyme A; Cytidine monophosphate; Cytidine triphosphate; Dihydroxyacetone phosphate; Glycerol 3-phosphate; Hydrogen Ion; LPA(16:1(9Z)/0:0); NAD; NADH; Oleoyl-CoA; PA(16:1(9Z)/18:1(9Z)); PG(16:1(9Z)/18:1(9Z)); PGP(16:1(9Z)/18:1(9Z)); Palmitoleyl-CoA; Phosphate; Pyrophosphate; Water